A KEGG organism pathway
Organism: Campylobacter jejuni subsp. jejuni R14 (Prokaryotes > Bacteria > Campylobacterota > Campylobacter)
Projected from a reference pathway through KEGG orthologs, so not all of it need apply to this organism.

Reaction sequence 1:
1) Acetyl-CoA <=> Acetyl phosphate. Acetyl-CoA + Orthophosphate <=> CoA + Acetyl phosphate (R00230, EC 2.3.1.8). Catalysed by phosphate acetyltransferase: H730_04350.
2) Acetyl phosphate <=> Acetate. ATP + Acetate <=> ADP + Acetyl phosphate (R00315, EC 2.7.2.1). Catalysed by acetate kinase: H730_04355.

Further reactions:
Pyruvate <=> Acetyl-CoA. 2 Reduced ferredoxin + Acetyl-CoA + CO2 + 2 H+ <=> 2 Oxidized ferredoxin + Pyruvate + CoA (R01196, EC 1.2.7.1, 1.2.7.11). Catalysed by 2-oxoglutarate/2-oxoacid ferredoxin oxidoreductase subunit alpha: oorA (H730_03555); 2-oxoglutarate/2-oxoacid ferredoxin oxidoreductase subunit beta: oorB (H730_03560); pyruvate-ferredoxin/flavodoxin oxidoreductase: H730_08675.
Pyruvate <=> Acetyl-CoA. Pyruvate + CoA + Oxidized flavodoxin <=> Acetyl-CoA + CO2 + Reduced flavodoxin (R10866, EC 1.2.8.1). Catalysed by pyruvate-ferredoxin/flavodoxin oxidoreductase: H730_08675.
(S)-Malate <=> Pyruvate + CO2. (S)-Malate + NADP+ <=> Pyruvate + CO2 + NADPH + H+ (R00216, EC 1.1.1.40). Catalysed by malate dehydrogenase (oxaloacetate-decarboxylating)(NADP+): H730_07385.
Oxaloacetate <=> (S)-Malate. (S)-Malate + NAD+ <=> Oxaloacetate + NADH + H+ (R00342, EC 1.1.1.37). Catalysed by malate dehydrogenase: H730_03535.
Phosphoenolpyruvate => Pyruvate. ATP + Pyruvate <=> ADP + Phosphoenolpyruvate (R00200, EC 2.7.1.40). Catalysed by pyruvate kinase: H730_02525.
Acetate <=> Acetyl adenylate. ATP + Acetate <=> Diphosphate + Acetyl adenylate (R00316, EC 6.2.1.1). Catalysed by acetyl-CoA synthetase: H730_08975.
Acetyl adenylate <=> Acetyl-CoA. Acetyl adenylate + CoA <=> AMP + Acetyl-CoA (R00236, EC 6.2.1.1). Catalysed by acetyl-CoA synthetase: H730_08975.
Pyruvate => Oxaloacetate. ATP + Pyruvate + HCO3- <=> ADP + Orthophosphate + Oxaloacetate (R00344, EC 6.4.1.1). Catalysed by pyruvate carboxylase subunit A: H730_06155; pyruvate carboxylase subunit B: H730_05540.
Acetyl-CoA => Malonyl-CoA. ATP + Acetyl-CoA + HCO3- <=> ADP + Orthophosphate + Malonyl-CoA (R00742, EC 6.4.1.2). Catalysed by acetyl-CoA carboxylase, biotin carboxylase subunit: H730_07400; acetyl-CoA carboxylase carboxyl transferase subunit alpha: H730_02790; acetyl-CoA carboxylase carboxyl transferase subunit beta: H730_00660; acetyl-CoA carboxylase biotin carboxyl carrier protein: H730_07405.
Acetyl-CoA => alpha-Isopropylmalate. alpha-Isopropylmalate + CoA <=> Acetyl-CoA + 3-Methyl-2-oxobutanoic acid + H2O (R01213, EC 2.3.3.13). Catalysed by 2-isopropylmalate synthase: H730_03595, H730_09945.
(R)-Lactate => Pyruvate. (R)-Lactate + Acceptor <=> Pyruvate + Reduced acceptor (R00297, EC 1.1.99.6). Catalysed by D-lactate dehydrogenase: H730_09235.
Oxaloacetate <=> Phosphoenolpyruvate. ATP + Oxaloacetate <=> ADP + Phosphoenolpyruvate + CO2 (R00341, EC 4.1.1.49). Catalysed by phosphoenolpyruvate carboxykinase (ATP): H730_05535.
Phosphoenolpyruvate => Pyruvate. Nucleoside triphosphate + Pyruvate <=> NDP + Phosphoenolpyruvate (R02320, EC 2.7.1.40). Catalysed by pyruvate kinase: H730_02525.
(S)-Malate <=> Fumarate. (S)-Malate <=> Fumarate + H2O (R01082, EC 4.2.1.2). Catalysed by fumarate hydratase, class II: fumC (H730_07785).
Fumarate => Succinate. Quinone + Succinate <=> Hydroquinone + Fumarate (R02164, EC 1.3.5.1). Catalysed by succinate dehydrogenase flavoprotein subunit: H730_02610; succinate dehydrogenase iron-sulfur subunit: frdB (H730_02615); succinate dehydrogenase subunit C: H730_02605.
(S)-Malate <=> Oxaloacetate. (S)-Malate + FAD <=> Oxaloacetate + FADH2 (R01257, EC 1.1.5.4). Catalysed by malate dehydrogenase (quinone): H730_02530.
(S)-Lactate <=> Pyruvate. (S)-Lactate + NAD+ <=> Pyruvate + NADH + H+ (R00703, EC 1.1.1.27). Catalysed by L-lactate dehydrogenase: H730_06775.
Ethanol <=> Acetaldehyde. Ethanol + NADP+ <=> Acetaldehyde + NADPH + H+ (R00746, EC 1.1.1.2). Catalysed by alcohol dehydrogenase (NADP+): H730_09035.
(R)-S-Lactoylglutathione => (R)-Lactate. (R)-S-Lactoylglutathione + H2O <=> Glutathione + (R)-Lactate (R01736, EC 3.1.2.6). Catalysed by hydroxyacylglutathione hydrolase: H730_04945.
Methylglyoxal => Pyruvate. Methylglyoxal + NAD+ + H2O <=> Pyruvate + NADH + H+ (R00203, EC 1.2.1.22). Catalysed by lactaldehyde dehydrogenase / glycolaldehyde dehydrogenase: H730_03025.
(S)-Lactaldehyde => (S)-Lactate. (S)-Lactaldehyde + NAD+ + H2O <=> (S)-Lactate + NADH + H+ (R01446, EC 1.2.1.22). Catalysed by lactaldehyde dehydrogenase / glycolaldehyde dehydrogenase: H730_03025.

Other genes on the map:
H730_00105: fumarylacetoacetate hydrolase family protein [K29029; EC 5.3.2.2]

Name of this pathway: Pyruvate metabolism - Campylobacter jejuni subsp. jejuni R14
KEGG pathway cjer00620
Class: Metabolism > Carbohydrate metabolism

Modules complete in this genome:
Phosphate acetyltransferase-acetate kinase pathway, acetyl-CoA => acetate (M00579)
Pyruvate oxidation, pyruvate => acetyl-CoA (M00307)
